Pentose phosphate pathway in an organism or community that the file does not name
Subsystem of P3_B5 (Mvgnu/glyclact), a genome-scale metabolic model of an organism or community that the file does not name. It holds 13 reactions and 13 genes.
The model file names no subsystems; reactions are grouped by the subsystem or pathway that their identifiers have in BiGG, VMH, KEGG or MetaCyc, so a group may be only a fragment of its pathway.

reaction | equation | compartment | EC | gene rule | PMID
EDA: 2-dehydro-3-deoxy-phosphogluconate aldolase | 2-Dehydro-3-deoxy-D-gluconate 6-phosphate -> Glyceraldehyde 3-phosphate + Pyruvate | cytosol | 4.1.2.14, 4.1.2.55 | - | -
TALA: Transaldolase | Glyceraldehyde 3-phosphate + Sedoheptulose 7-phosphate <-> D-Erythrose 4-phosphate + D-Fructose 6-phosphate | cytosol | 2.2.1.2 | LMKPPEFF_03435 or LMKPPEFF_03789 | -
FBA3: Sedoheptulose 1,7-bisphosphate D-glyceraldehyde-3-phosphate-lyase | Sedoheptulose 1,7-bisphosphate <-> Dihydroxyacetone phosphate + D-Erythrose 4-phosphate | cytosol | 4.1.2.13 | LMKPPEFF_05495 | -
TKT2: Transketolase | D-Erythrose 4-phosphate + D-Xylulose 5-phosphate <-> D-Fructose 6-phosphate + Glyceraldehyde 3-phosphate | cytosol | 2.2.1.1 | LMKPPEFF_03892 | -
TKT1: Transketolase | Alpha-D-Ribose 5-phosphate + D-Xylulose 5-phosphate <-> Glyceraldehyde 3-phosphate + Sedoheptulose 7-phosphate | cytosol | 2.2.1.1 | LMKPPEFF_03892 | -
G6PDH2r: Glucose 6-phosphate dehydrogenase | D-Glucose 6-phosphate + NADP+ <-> 6-phospho-D-glucono-1,5-lactone + H+ + NADPH | cytosol | 1.1.1.363, 1.1.1.49 | LMKPPEFF_03787 | -
PGL: 6-phosphogluconolactonase | 6-phospho-D-glucono-1,5-lactone + H2O -> 6-Phospho-D-gluconate + H+ | cytosol | 3.1.1.31 | LMKPPEFF_00522 or LMKPPEFF_03791 | -
GND: Phosphogluconate dehydrogenase | 6-Phospho-D-gluconate + NADP+ -> CO2 + NADPH + D-Ribulose 5-phosphate | cytosol | 1.1.1.351, 1.1.1.44 | LMKPPEFF_01520 or LMKPPEFF_03788 | -
RPE: Ribulose 5-phosphate 3-epimerase | D-Ribulose 5-phosphate <-> D-Xylulose 5-phosphate | cytosol | 5.1.3.1 | LMKPPEFF_00735 | -
RPI: Ribose-5-phosphate isomerase | Alpha-D-Ribose 5-phosphate <-> D-Ribulose 5-phosphate | cytosol | 5.3.1.6 | LMKPPEFF_01051 or LMKPPEFF_05664 | -
G6PI: Glucose 6 phosphate isomerase | D-Glucose 6-phosphate <-> Beta D glucose 6 phosphate | cytosol | 5.1.3.15, 5.3.1.9 | LMKPPEFF_05614 | -
G6PBDH: Beta-D-Glucose-6-phosphate NADP+ 1-oxoreductase | Beta D glucose 6 phosphate + NADP+ -> 6-phospho-D-glucono-1,5-lactone + H+ + NADPH | cytosol | 1.1.1.363, 1.1.1.49 | LMKPPEFF_03787 | -
SBP: Sedoheptulose-bisphosphatase | H2O + Sedoheptulose 1,7-bisphosphate -> Phosphate + Sedoheptulose 7-phosphate | cytosol | 3.1.3.11, 3.1.3.37 | - | -